Path2Models BMID000000140461: Drug metabolism - other enzymes
Organism: Kangiella koreensis (strain DSM 16069 / KCTC 12182 / SW-125)
1 reaction and 1 gene.
The model assigns no subsystems; reactions are grouped by the KEGG pathway of their KEGG reaction, so a group may be only a fragment of its pathway. Arrows are two-way because the pipeline did not curate directions.

reaction | equation | compartment | EC | gene rule | PMID
S-Adenosyl-L-methionine:thiopurine S-methyltransferase | H(+) + 6-methylthiopurine + S-adenosyl-L-homocysteine <-> purine-6-thiol + S-adenosyl-L-methionine | intracellular | 2.1.1.67 | MetaCyc_GHCO_795_MONOMER | -